# Teichoic acid biosynthesis - Candidatus Kinetoplastidibacterium blastocrithidiae TCC012E
KEGG pathway kbt00552
Organism: Candidatus Kinetoplastidibacterium blastocrithidiae TCC012E (Prokaryotes > Bacteria > Betaproteobacteria > Kinetoplastidibacterium)
Derived from the reference map by orthology, which does not show that the pathway is active here.
Class: Metabolism > Glycan biosynthesis and metabolism

## Reactions
* di-trans,poly-cis-Undecaprenyl diphosphate => di-trans,poly-cis-Undecaprenyl phosphate. di-trans,poly-cis-Undecaprenyl diphosphate + H2O <=> di-trans,poly-cis-Undecaprenyl phosphate + Orthophosphate (R05627, EC 3.6.1.27). Catalysed by undecaprenyl-diphosphatase: BCUE_0388.
